One subsystem of SRR9206076.asm1 (Gibbons-Lab/2021_microbiome_course_data), a genome-scale metabolic model of an organism or community that the file does not name: 5 reactions and 4 genes.
The model file names no subsystems; reactions are grouped by the subsystem or pathway that their identifiers have in BiGG, VMH, KEGG or MetaCyc, so a group may be only a fragment of its pathway.

- 2,3-Dihydrodipicolinate + H+ + Nicotinamide adenine dinucleotide - reduced => Nicotinamide adenine dinucleotide + 2,3,4,5-Tetrahydrodipicolinate in the cytosol. Dihydrodipicolinate reductase (NADH) reversible (EC 1.3.1.26), encoded by k141_418_106.
- Acetyl-CoA + H2O + 2,3,4,5-Tetrahydrodipicolinate <=> Coenzyme A + N-Acetyl-L-2-amino-6-oxopimelate in the cytosol. L-2,3,4,5-tetrahydrodipicolinate N2-acetyltransferase (EC 2.3.1.-, 2.3.1.89), encoded by k141_134_163.
- L-Glutamate + N-Acetyl-L-2-amino-6-oxopimelate <=> 2-Oxoglutarate + N6-Acetyl-LL-2,6-diaminoheptanedioate in the cytosol. E N-acetyl-L,L-diaminopimelate aminotransferase (EC 2.6.1.-), encoded by k141_14_12.
- Acetyl-CoA + 2-Oxoglutarate + H2O + 2 H+ <=> Coenzyme A + 2 Hydroxybutane 1 2 4 tricarboxylate C7H7O7 in the cytosol. AACT, encoded by k141_318_58.
- Homoisocitrate C7H7O7 + Nicotinamide adenine dinucleotide <=> 2 Oxoadipate + CO2 + 3 H+ + Nicotinamide adenine dinucleotide - reduced in the cytosol. HICITD, encoded by k141_318_58.

Genes: k141_318_58, k141_14_12, k141_418_106, k141_134_163

Subsystem: Lysine biosynthesis